KBase model GCF_001854245.1: Lysine degradation
Organism: Desulfococcus multivorans
4 reactions and 15 genes.
The model file names no subsystems; reactions are grouped by the subsystem or pathway that their identifiers have in BiGG, VMH, KEGG or MetaCyc, so a group may be only a fragment of its pathway.

reaction | equation | compartment | EC | gene rule | PMID
6-Amino-2-oxohexanoate cyclation | 2-Oxo-6-aminocaproate → H2O + H+ + delta1-Piperideine-2-carboxylate | cytosol | - | - | -
L-Lysine 2,3-aminomutase | L-Lysine ⇌ L-beta-Lysine | cytosol | 5.4.3.2 | dmul_RS00225 and dmul_RS07360 and dmul_RS03765 and dmul_RS00040 | -
L-Pipecolate:oxygen 1,6-oxidoreductase | O2 + L-Pipecolate → H2O2 + H+ + delta1-Piperideine-6-L-carboxylate | cytosol | 1.5.3.7 | dmul_RS07305 | -
Butanoyl-CoA:(acceptor) 2,3-oxidoreductase | NADH + H+ + Crotonyl-CoA → NAD + Butyryl-CoA | cytosol | 1.3.1.44, 1.3.8.1 | dmul_RS13790 and dmul_RS17170 and dmul_RS15545 and dmul_RS05540 and dmul_RS00490 and dmul_RS12290 and dmul_RS13090 and dmul_RS05555 and dmul_RS00485 and dmul_RS15725 | -